A KEGG organism pathway
Organism: Arthrobacter sp. 7749 (Prokaryotes > Bacteria > Actinomycetota > Arthrobacter)
The steps and any description are KEGG's general ones. This genome's genes are matched to them by orthology.

Reaction sequence 1
1) D-Glyceraldehyde 3-phosphate + Pyruvate <=> 1-Deoxy-D-xylulose 5-phosphate. Pyruvate + D-Glyceraldehyde 3-phosphate <=> 1-Deoxy-D-xylulose 5-phosphate + CO2 (R05636, EC 2.2.1.7). Catalysed by 1-deoxy-D-xylulose-5-phosphate synthase: dxs (CGQ24_08115).
2) 1-Deoxy-D-xylulose 5-phosphate => 2-C-Methyl-D-erythritol 4-phosphate. 2-C-Methyl-D-erythritol 4-phosphate + NADP+ <=> 1-Deoxy-D-xylulose 5-phosphate + NADPH + H+ (R05688, EC 1.1.1.267). Catalysed by 1-deoxy-D-xylulose-5-phosphate reductoisomerase: CGQ24_14245.
3) 2-C-Methyl-D-erythritol 4-phosphate => 4-(Cytidine 5'-diphospho)-2-C-methyl-D-erythritol. 2-C-Methyl-D-erythritol 4-phosphate + CTP <=> 4-(Cytidine 5'-diphospho)-2-C-methyl-D-erythritol + Diphosphate (R05633, EC 2.7.7.60). Catalysed by 2-C-methyl-D-erythritol 4-phosphate cytidylyltransferase / 2-C-methyl-D-erythritol 2,4-cyclodiphosphate synthase: CGQ24_16910.
4) 4-(Cytidine 5'-diphospho)-2-C-methyl-D-erythritol => 2-Phospho-4-(cytidine 5'-diphospho)-2-C-methyl-D-erythritol. 4-(Cytidine 5'-diphospho)-2-C-methyl-D-erythritol + ATP <=> 2-Phospho-4-(cytidine 5'-diphospho)-2-C-methyl-D-erythritol + ADP (R05634, EC 2.7.1.148). Catalysed by 4-diphosphocytidyl-2-C-methyl-D-erythritol kinase: CGQ24_15185.
5) 2-Phospho-4-(cytidine 5'-diphospho)-2-C-methyl-D-erythritol => 2-C-Methyl-D-erythritol 2,4-cyclodiphosphate. 2-Phospho-4-(cytidine 5'-diphospho)-2-C-methyl-D-erythritol <=> 2-C-Methyl-D-erythritol 2,4-cyclodiphosphate + CMP (R05637, EC 4.6.1.12). Catalysed by 2-C-methyl-D-erythritol 4-phosphate cytidylyltransferase / 2-C-methyl-D-erythritol 2,4-cyclodiphosphate synthase: CGQ24_16910.
6) 2-C-Methyl-D-erythritol 2,4-cyclodiphosphate => 1-Hydroxy-2-methyl-2-butenyl 4-diphosphate. 2-C-Methyl-D-erythritol 2,4-cyclodiphosphate + 2 Reduced ferredoxin <=> 1-Hydroxy-2-methyl-2-butenyl 4-diphosphate + H2O + 2 Oxidized ferredoxin (R08689, EC 1.17.7.1). Catalysed by (E)-4-hydroxy-3-methylbut-2-enyl-diphosphate synthase: CGQ24_14190. Alternatively: 1-Hydroxy-2-methyl-2-butenyl 4-diphosphate + H2O + Oxidized flavodoxin <=> 2-C-Methyl-D-erythritol 2,4-cyclodiphosphate + Reduced flavodoxin (R10859, EC 1.17.7.3). Catalysed by (E)-4-hydroxy-3-methylbut-2-enyl-diphosphate synthase: CGQ24_14190.
7) 1-Hydroxy-2-methyl-2-butenyl 4-diphosphate => Isopentenyl diphosphate. 1-Hydroxy-2-methyl-2-butenyl 4-diphosphate + 2 Reduced ferredoxin + 2 H+ <=> Isopentenyl diphosphate + 2 Oxidized ferredoxin + H2O (R05884, EC 1.17.7.4). Catalysed by 4-hydroxy-3-methylbut-2-en-1-yl diphosphate reductase: CGQ24_13170.
8) Isopentenyl diphosphate <=> Dimethylallyl diphosphate (R01123, EC 5.3.3.2). Catalysed by isopentenyl-diphosphate Delta-isomerase: CGQ24_04110.

Reaction sequence 2
1) Dimethylallyl diphosphate + Isopentenyl diphosphate => Geranyl diphosphate. Dimethylallyl diphosphate + Isopentenyl diphosphate <=> Diphosphate + Geranyl diphosphate (R01658, EC 2.5.1.1). Catalysed by geranylgeranyl diphosphate synthase, type I: CGQ24_07745; geranylgeranyl diphosphate synthase, type II: CGQ24_02880.
2) Geranyl diphosphate + Isopentenyl diphosphate => trans,trans-Farnesyl diphosphate. Geranyl diphosphate + Isopentenyl diphosphate <=> Diphosphate + trans,trans-Farnesyl diphosphate (R02003, EC 2.5.1.10). Catalysed by geranylgeranyl diphosphate synthase, type I: CGQ24_07745; geranylgeranyl diphosphate synthase, type II: CGQ24_02880.
3) trans,trans-Farnesyl diphosphate + Isopentenyl diphosphate => Geranylgeranyl diphosphate. trans,trans-Farnesyl diphosphate + Isopentenyl diphosphate <=> Diphosphate + Geranylgeranyl diphosphate (R02061, EC 2.5.1.29). Catalysed by geranylgeranyl diphosphate synthase, type I: CGQ24_07745; geranylgeranyl diphosphate synthase, type II: CGQ24_02880.

Further reactions
Acetyl-CoA <=> Acetoacetyl-CoA. 2 Acetyl-CoA <=> CoA + Acetoacetyl-CoA (R00238, EC 2.3.1.16, 2.3.1.9). Catalysed by acetyl-CoA C-acetyltransferase: CGQ24_01675, CGQ24_04660, CGQ24_10370, CGQ24_10865; acetyl-CoA acyltransferase: CGQ24_10225.
Geranyl diphosphate + Isopentenyl diphosphate => 2-cis,6-trans-Farnesyl diphosphate. Geranyl diphosphate + Isopentenyl diphosphate <=> 2-cis,6-trans-Farnesyl diphosphate + Diphosphate (R08528, EC 2.5.1.68). Catalysed by short-chain Z-isoprenyl diphosphate synthase: CGQ24_15350.
1-Hydroxy-2-methyl-2-butenyl 4-diphosphate => Dimethylallyl diphosphate. Dimethylallyl diphosphate + 2 Oxidized ferredoxin + H2O <=> 1-Hydroxy-2-methyl-2-butenyl 4-diphosphate + 2 Reduced ferredoxin + 2 H+ (R08210, EC 1.17.7.4). Catalysed by 4-hydroxy-3-methylbut-2-en-1-yl diphosphate reductase: CGQ24_13170.
trans,trans-Farnesyl diphosphate => di-trans,poly-cis-Undecaprenyl diphosphate. trans,trans-Farnesyl diphosphate + 8 Isopentenyl diphosphate <=> di-trans,poly-cis-Undecaprenyl diphosphate + 8 Diphosphate (R06447, EC 2.5.1.31). Catalysed by undecaprenyl diphosphate synthase: CGQ24_10025.

This pathway is Terpenoid backbone biosynthesis - Arthrobacter sp. 7749.
KEGG pathway artq00900
Class: Metabolism > Metabolism of terpenoids and polyketides

Modules complete in this genome
C10-C20 isoprenoid biosynthesis, bacteria (M00364)
C10-C20 isoprenoid biosynthesis, archaea (M00365)
C5 isoprenoid biosynthesis, non-mevalonate pathway (M00096)
